Zeatin biosynthesis in Escherichia coli C844 97
Subsystem of AGORA2 Escherichia coli C844 97, a genome-scale metabolic model of Escherichia coli C844 97, version 2.01. It holds 3 reactions and 3 genes.

1. 2-Isopentenyl-diphosphate:ATP delta2-isopentenyltransferase
   ATP + Dimethylallyl diphosphate + H+ <=> Isopentenyladenosine-5-triphosphate + Diphosphate  (cytosol)
   Genes: ECC84497_RS08350 or WP_000764737.1

2. O-Acetyl-L-serine acetate-lyase (adding N6-substituted adenine)
   O-Acetyl-L-serine + trans-Zeatin <=> Acetate + H+ + Lupinate  (cytosol)
   Genes: WP_001082215.1

3. 2-Isopentenyl-diphosphate:ADP delta2-isopentenyltransferase
   ADP + Dimethylallyl diphosphate + H+ <=> Isopnetenyladenosine-5-diphosphate + Diphosphate  (cytosol)
   Genes: WP_000764737.1 or ECC84497_RS08350

Genes: ECC84497_RS08350, WP_000764737.1, WP_001082215.1